AGORA2 Lactococcus lactis subsp lactis IO 1: Unassigned
Organism: Lactococcus lactis subsp lactis IO 1
3 reactions and 2 genes.
Reactions are grouped by the subsystem they have in other AGORA2 strains.

1. ATP:(R)-Glycerate 3-Phosphotransferase Ec:2.7.1.31 (r0339)
   ATP + D-glycerate → 3-Phospho-D-glycerate + ADP + proton  (cytoplasm)
   Genes: LILO_RS04195

2. Isocitrate:NADP+ Oxidoreductase (Decarboxylating) Ec:1.1.1.42 (r0422)
   Isocitrate + Nicotinamide adenine dinucleotide phosphate ⇌ oxalatosuccinate(3-) + proton + Nicotinamide adenine dinucleotide phosphate - reduced  (cytoplasm)
   Genes: LILO_RS02930

3. Oxalosuccinate:NADP+ Oxidoreductase (Decarboxylating) Ec:1.1.1.42 (r0082)
   oxalatosuccinate(3-) + proton → 2-Oxoglutarate + Carbon dioxide  (cytoplasm)
   Genes: LILO_RS02930

Genes: LILO_RS02930, LILO_RS04195